Fructose and mannose metabolism in Apilactobacillus kunkeei
Subsystem of Lactobacillus kunkeei strain MP2 (Tjmoutinho/Lactobacillus), a genome-scale metabolic model of Apilactobacillus kunkeei. It holds 3 reactions and 3 genes.
The model file names no subsystems; reactions are grouped by the subsystem or pathway that their identifiers have in BiGG, VMH, KEGG or MetaCyc, so a group may be only a fragment of its pathway.

1. D-Glucitol:NAD+ 2-oxidoreductase (rxn00634_c), EC 1.1.1.124, 1.1.1.138, 1.1.1.14
   NAD + Sorbitol <=> NADH + H+ + D-Fructose  (cytosol)
   Genes: 148814_._5_._peg_._1149

2. ATP:D-fructose 1-phosphotransferase (rxn00627_c), EC 2.7.1.3
   ATP + D-Fructose <=> ADP + H+ + D-fructose-1-phosphate  (cytosol)
   Genes: 148814_._5_._peg_._615

3. L-Rhamnulose-1-phosphate lactaldehyde-lyase (rxn01621_c), EC 4.1.2.19
   L-Rhamnulose 1-phosphate <=> Glycerone-phosphate + L-Lactaldehyde  (cytosol)
   Genes: 148814_._5_._peg_._307